Pathway: DNA replication - Chlamydia trachomatis D/SotonD5
KEGG pathway ctro03030
Organism: Chlamydia trachomatis D/SotonD5 (Prokaryotes > Bacteria > Chlamydiota > Chlamydia)
Genes are placed on KEGG's reference pathway by orthology. The organism may not use every step.
Class: Genetic Information Processing > Replication and repair

## Genes
* SOTOND5_00270: DNA polymerase III subunit epsilon [K02342; EC 2.7.7.7]
* SOTOND5_00568: DNA polymerase III subunit epsilon [K02342; EC 2.7.7.7]
* SOTOND5_00578: DNA polymerase III subunit alpha [K02337; EC 2.7.7.7]
* SOTOND5_00192: DNA polymerase III subunit delta' [K02343; EC 2.7.7.7]
* SOTOND5_00349: DNA polymerase III subunits gamma and tau [K02343; EC 2.7.7.7]
* SOTOND5_00049: hypothetical protein [K02340; EC 2.7.7.7]
* SOTOND5_00078: DNA polymerase III subunit beta [K02338; EC 2.7.7.7]
* SOTOND5_00528: replicative DNA helicase [K02314; EC 5.6.2.3]
* SOTOND5_p3: putative helicase, DnaB family [K02314; EC 5.6.2.3]
* SOTOND5_00845: DNA primase [K02316; EC 2.7.7.101]
* SOTOND5_00046: single-stranded DNA-binding protein [K03111]
* SOTOND5_00031: ribonuclease HII [K03470; EC 3.1.26.4]
* SOTOND5_00009: ribonuclease HIII [K03471; EC 3.1.26.4]
* SOTOND5_00150: NAD-dependent DNA ligase LigA [K01972; EC 6.5.1.2]
